Cardiolipin Biosynthesis CL(18:0/18:1(11Z)/20:1(11Z)/22:1(13Z)) (SMP0099198, PW100221)

Organism: Drosophila melanogaster
Category: Metabolic

Description
Cardiolipin (CL) is an important component of the inner mitochondrial membrane where it constitutes about 20% of the total lipid composition. It is essential for the optimal function of numerous enzymes that are involved in mitochondrial energy metabolism (Wikipedia). Cardiolipin biosynthesis occurs mainly in the mitochondria, but there also exists an alternative synthesis route for CDP-diacylglycerol that takes place in the endoplasmic reticulum. This second route may supplement this pathway. All membrane-localized enzymes are coloured dark green in the image. First, dihydroxyacetone phosphate (or glycerone phosphate) from glycolysis is used by the cytosolic enzyme glycerol-3-phosphate dehydrogenase [NAD(+)] to synthesize sn-glycerol 3-phosphate. Second, the mitochondrial outer membrane enzyme glycerol-3-phosphate acyltransferase esterifies an acyl-group to the sn-1 position of sn-glycerol 3-phosphate to form 1-acyl-sn-glycerol 3-phosphate (lysophosphatidic acid or LPA). Third, the enzyme 1-acyl-sn-glycerol-3-phosphate acyltransferase converts LPA into phosphatidic acid (PA or 1,2-diacyl-sn-glycerol 3-phosphate) by esterifying an acyl-group to the sn-2 position of the glycerol backbone. PA is then transferred to the inner mitochondrial membrane to continue cardiolipin synthesis. Fourth, magnesium-dependent phosphatidate cytidylyltransferase catalyzes the conversion of PA into CDP-diacylglycerol. Fifth, CDP-diacylglycerol--glycerol-3-phosphate 3-phosphatidyltransferase synthesizes phosphatidylglycerophosphate (PGP). Sixth, phosphatidylglycerophosphatase and protein-tyrosine phosphatase dephosphorylates PGP to form phosphatidylglycerol (PG). Last, cardiolipin synthase catalyzes the synthesis of cardiolipin by transferring a phosphatidyl group from a second CDP-diacylglycerol to PG. It requires a divalent metal cation cofactor.

Steps
1. NADH + Dihydroxyacetone phosphate + Hydrogen Ion => NAD + Glycerol 3-phosphate; catalysed by Glycerol-3-phosphate dehydrogenase [NAD(+)], cytoplasmic (Gpdh)
2. Stearoyl-CoA + Glycerol 3-phosphate => Coenzyme A + LPA(18:0/0:0); catalysed by BcDNA.GH07066 (mino)
3. LPA(18:0/0:0) + cis-Vaccenoyl-CoA => Coenzyme A + PA(18:0/18:1(11Z)); catalysed by 1-acyl-sn-glycerol-3-phosphate acyltransferase (Agpat1)
4. Transport: PA(18:0/18:1(11Z)) [Mitochondrial Outer Membrane] => PA(18:0/18:1(11Z)) [Mitochondrial Inner Membrane]
5. Cytidine triphosphate + PA(18:0/18:1(11Z)) => CDP-DG(18:0/18:1(11Z)) + Pyrophosphate; catalysed by Phosphatidate cytidylyltransferase (CdsA-RA); EC 2.7.7.41
6. CDP-DG(18:0/18:1(11Z)) + Glycerol 3-phosphate => Cytidine monophosphate + PGP(18:0/18:1(11Z)); catalysed by CDP-diacylglycerol--glycerol-3-phosphate 3-phosphatidyltransferase (PL D); EC 2.7.8.5
7. Water + PGP(18:0/18:1(11Z)) => PG(18:0/18:1(11Z)) + Phosphate; catalysed by Phosphatidylglycerophosphatase and protein-tyrosine phosphatase 1 (PTPMT1)
8. PG(18:0/18:1(11Z)) + CDP-DG(20:1(11Z)/22:1(13Z)) => Cytidine monophosphate + CL(18:0/18:1(11Z)/20:1(11Z)/22:1(13Z)); catalysed by Probable cardiolipin synthase (CMP-forming) (CLS)

Linked pathways
Glycolysis via Dihydroxyacetone phosphate

Proteins
Phosphatidate cytidylyltransferase (CdsA-RA, B6IDT4); BcDNA.GH07066 (mino, Q9Y137); 1-acyl-sn-glycerol-3-phosphate acyltransferase (Agpat1, Q9VYJ4); Glycerol-3-phosphate dehydrogenase [NAD(+)], cytoplasmic (Gpdh, Q9VML0); CDP-diacylglycerol--glycerol-3-phosphate 3-phosphatidyltransferase (PL D, Q9VE36); Phosphatidylglycerophosphatase and protein-tyrosine phosphatase 1 (PTPMT1, Q9VCI6); Probable cardiolipin synthase (CMP-forming) (CLS, Q9VBN4)

Metabolites
CDP-DG(18:0/18:1(11Z)); CDP-DG(20:1(11Z)/22:1(13Z)); CL(18:0/18:1(11Z)/20:1(11Z)/22:1(13Z)); Coenzyme A; Cytidine monophosphate; Cytidine triphosphate; Dihydroxyacetone phosphate; Glycerol 3-phosphate; Hydrogen Ion; LPA(18:0/0:0); NAD; NADH; PA(18:0/18:1(11Z)); PG(18:0/18:1(11Z)); PGP(18:0/18:1(11Z)); Phosphate; Pyrophosphate; Stearoyl-CoA; Water; cis-Vaccenoyl-CoA